Nucleotides in an organism or community that the file does not name
Subsystem of Skeletal Muscle ['T3(81403)'] (ACabbia/tissueModels-distance), a genome-scale metabolic model of an organism or community that the file does not name. It holds 65 reactions and 30 genes.
The model file names no subsystems; reactions are grouped by the subsystem or pathway that their identifiers have in BiGG, VMH, KEGG or MetaCyc, so a group may be only a fragment of its pathway.

1. Adenosine monophosphate deaminase (AMPDA), EC 3.5.4.17, 3.5.4.6
   AMP(2-) + H2O + H+ → IMP(2-) + ammonium  (cytoplasm)
   Genes: HGNC:468 or HGNC:469 or HGNC:470

2. ATP diphosphohydrolase (ATPH1e), EC 3.6.1.5
   ATP(4-) + 2 H2O → AMP(2-) + 2 H+ + 2 phosphate  (extracellular space)
   Genes: HGNC:3363 or HGNC:3364 or HGNC:3365 or HGNC:3367 or HGNC:3368

3. ATP diphosphohydrolase (ATPH2e), EC 3.1.3, 3.1.3.2, 3.6.1.15
   ADP(3-) + H2O → AMP(2-) + H+ + phosphate  (extracellular space)
   Genes: HGNC:24860 or HGNC:3363 or HGNC:3364 or HGNC:3365 or HGNC:3367 or HGNC:3368

4. cytidine kinase (ATP), mitochondrial (CYTDK2m), EC 2.7.1.213, 2.7.1.48
   ATP(4-) + cytidine → ADP(3-) + CMP(2-) + H+  (mitochondrion)

5. adentylate kinase (GTP) (ADK3m), EC 2.7.4.10, 2.7.4.4
   AMP(2-) + GTP(4-) ⇌ ADP(3-) + GDP(3-)  (mitochondrion)
   Genes: HGNC:17376

6. cytidylate kinase (CMP),mitochondrial (CYTK1m), EC 2.7.4.14, 2.7.4.25
   ATP(4-) + CMP(2-) ⇌ ADP(3-) + CDP(3-)  (mitochondrion)
   Genes: HGNC:27015

7. guanylate kinase (GMP:ATP), mitochondrial (GK1m), EC 2.7.4.8
   ATP(4-) + GMP(2-) ⇌ ADP(3-) + GDP(3-)  (mitochondrion)
   Genes: HGNC:4693

8. nucleoside-diphosphate kinase (ATP:dIDP), mitochondrial (NDPK10m), EC 2.7.4.6
   ATP(4-) + 2'-deoxyinosine-5'-diphosphate ⇌ ADP(3-) + dITP(4-)  (mitochondrion)
   Genes: HGNC:7852

9. nucleoside-diphosphate kinase (ATP:GDP), mitochondrial (NDPK1m), EC 2.7.4.6
   ATP(4-) + GDP(3-) ⇌ ADP(3-) + GTP(4-)  (mitochondrion)
   Genes: HGNC:20567 or HGNC:7852

10. nucleoside-diphosphate kinase (ATP:UDP), mitochondrial (NDPK2m), EC 2.7.4.6
   ATP(4-) + UDP(3-) ⇌ ADP(3-) + UTP(4-)  (mitochondrion)
   Genes: HGNC:7852

11. nucleoside-diphosphate kinase (ATP:CDP), mitochondrial (NDPK3m), EC 2.7.4.6
   ATP(4-) + CDP(3-) ⇌ ADP(3-) + CTP(4-)  (mitochondrion)
   Genes: HGNC:20567 or HGNC:7852

12. nucleoside-diphosphate kinase (ATP:dUDP), mitochondrial (NDPK6m), EC 2.7.4.6
   ATP(4-) + dUDP(3-) ⇌ ADP(3-) + dUTP  (mitochondrion)
   Genes: HGNC:20567 or HGNC:7852

13. nucleoside-diphosphate kinase (ATP:IDP), mitochondrial (NDPK9m), EC 2.7.4.6
   ATP(4-) + IDP(3-) ⇌ ADP(3-) + ITP(3-)  (mitochondrion)
   Genes: HGNC:7852

14. uridylate kinase (dUMP), mitochondrial (URIDK2m), EC 2.7.4.13, 2.7.4.4, 2.7.4.9
   ATP(4-) + dUMP(2-) ⇌ ADP(3-) + dUDP(3-)  (mitochondrion)
   Genes: HGNC:3061

15. cytidylate kinase (CMP,dGTP) (CYTK10)
   CMP(2-) + dGTP ⇌ CDP(3-) + dGDP(2-)  (cytoplasm)
   Genes: HGNC:18170

16. cytidylate kinase (CMP)(GTP) (CYTK3)
   CMP(2-) + GTP(4-) ⇌ CDP(3-) + GDP(3-)  (cytoplasm)
   Genes: HGNC:365 or HGNC:365 or HGNC:18170 or HGNC:27015

17. cytidylate kinase (CMP,UTP) (CYTK7)
   CMP(2-) + UTP(4-) ⇌ CDP(3-) + UDP(3-)  (cytoplasm)
   Genes: HGNC:18170

18. cytidylate kinase (CMP,dATP) (CYTK8)
   CMP(2-) + dATP(4-) ⇌ CDP(3-) + dADP(3-)  (cytoplasm)
   Genes: HGNC:18170

19. cytidylate kinase (CMP,dCTP) (CYTK9)
   CMP(2-) + dCTP ⇌ CDP(3-) + dCDP(3-)  (cytoplasm)
   Genes: HGNC:18170

20. UMP kinase (CTP) (UMPK2)
   CTP(4-) + UMP(2-) ⇌ CDP(3-) + UDP(3-)  (cytoplasm)
   Genes: HGNC:18170

21. cytidylate kinase (dCMP,UTP) (CYTK14)
   dCMP(2-) + UTP(4-) ⇌ dCDP(3-) + UDP(3-)  (cytoplasm)
   Genes: HGNC:18170

22. cytidylate kinase (dCMP,dGTP) (CYTK11)
   dCMP(2-) + dGTP ⇌ dCDP(3-) + dGDP(2-)  (cytoplasm)
   Genes: HGNC:18170

23. cytidylate kinase (dCMP,dCTP) (CYTK12)
   dCMP(2-) + dCTP ⇌ 2 dCDP(3-)  (cytoplasm)
   Genes: HGNC:18170

24. cytidylate kinase (dCMP,dATP) (CYTK13)
   dATP(4-) + dCMP(2-) ⇌ dADP(3-) + dCDP(3-)  (cytoplasm)
   Genes: HGNC:18170

25. UMP kinase (dATP) (UMPK5)
   dATP(4-) + UMP(2-) ⇌ dADP(3-) + UDP(3-)  (cytoplasm)
   Genes: HGNC:18170

26. UMP kinase (UTP) (UMPK3)
   UMP(2-) + UTP(4-) ⇌ 2 UDP(3-)  (cytoplasm)
   Genes: HGNC:18170

27. UMP kinase (GTP) (UMPK4)
   GTP(4-) + UMP(2-) ⇌ GDP(3-) + UDP(3-)  (cytoplasm)
   Genes: HGNC:18170

28. cytidylate kinase (dCMP)(GTP) (CYTK4)
   dCMP(2-) + GTP(4-) ⇌ dCDP(3-) + GDP(3-)  (cytoplasm)
   Genes: HGNC:365 or HGNC:365 or HGNC:18170 or HGNC:27015

29. nucleoside-diphosphatase (dCDP) (NDP6), EC 3.6.1.12, 3.6.1.6
   dCDP(3-) + H2O → dCMP(2-) + H+ + phosphate  (cytoplasm)
   Genes: HGNC:28777

30. UMP kinase (dCTP) (UMPK6)
   dCTP + UMP(2-) ⇌ dCDP(3-) + UDP(3-)  (cytoplasm)
   Genes: HGNC:18170

31. UMP kinase (dGTP) (UMPK7)
   dGTP + UMP(2-) ⇌ dGDP(2-) + UDP(3-)  (cytoplasm)
   Genes: HGNC:18170

32. cytidylate kinase (CMP,dGTP),nuclear (CYTK10n)
   CMP(2-) + dGTP ⇌ CDP(3-) + dGDP(2-)  (nucleus)
   Genes: HGNC:18170

33. cytidylate kinase (dCMP,CTP),nuclear (CYTK3n)
   CTP(4-) + dCMP(2-) ⇌ CDP(3-) + dCDP(3-)  (nucleus)
   Genes: HGNC:18170

34. cytidylate kinase (CMP),nuclear (CYTK5n)
   CMP(2-) + GTP(4-) ⇌ CDP(3-) + GDP(3-)  (nucleus)
   Genes: HGNC:18170

35. cytidylate kinase (CMP,CTP),nuclear (CYTK6n)
   CMP(2-) + CTP(4-) ⇌ 2 CDP(3-)  (nucleus)
   Genes: HGNC:18170

36. cytidylate kinase (CMP,UTP),nuclear (CYTK7n)
   CMP(2-) + UTP(4-) ⇌ CDP(3-) + UDP(3-)  (nucleus)
   Genes: HGNC:18170

37. cytidylate kinase (CMP,dATP),nuclear (CYTK8n)
   CMP(2-) + dATP(4-) ⇌ CDP(3-) + dADP(3-)  (nucleus)
   Genes: HGNC:18170

38. cytidylate kinase (CMP,dCTP),nuclear (CYTK9n)
   CMP(2-) + dCTP ⇌ CDP(3-) + dCDP(3-)  (nucleus)
   Genes: HGNC:18170

39. UMP kinase (CTP),nuclear (UMPK2n)
   CTP(4-) + UMP(2-) ⇌ CDP(3-) + UDP(3-)  (nucleus)
   Genes: HGNC:18170

40. cytidylate kinase (dCMP,CTP),nuclear (CYTK14n)
   dCMP(2-) + UTP(4-) ⇌ dCDP(3-) + UDP(3-)  (nucleus)
   Genes: HGNC:18170

41. cytidylate kinase (dCMP,dGTP),nuclear (CYTK11n)
   dCMP(2-) + dGTP ⇌ dCDP(3-) + dGDP(2-)  (nucleus)
   Genes: HGNC:18170

42. cytidylate kinase (dCMP,dCTP),nuclear (CYTK12n)
   dCMP(2-) + dCTP ⇌ 2 dCDP(3-)  (nucleus)
   Genes: HGNC:18170

43. cytidylate kinase (dCMP,dATP),nuclear (CYTK13n)
   dATP(4-) + dCMP(2-) ⇌ dADP(3-) + dCDP(3-)  (nucleus)
   Genes: HGNC:18170

44. UMP kinase (dATP),nuclear (UMPK5n)
   dATP(4-) + UMP(2-) ⇌ dADP(3-) + UDP(3-)  (nucleus)
   Genes: HGNC:18170

45. Deoxycytidine kinase, nuclear (UTP) (DCK2n), EC 2.7.1.74
   2'-deoxycytidine + UTP(4-) ⇌ dCMP(2-) + H+ + UDP(3-)  (nucleus)
   Genes: HGNC:2704

46. cytidylate kinase (dCMP),nuclear (CYTK2n), EC 2.7.4.13, 2.7.4.14, 2.7.4.25
   ATP(4-) + dCMP(2-) ⇌ ADP(3-) + dCDP(3-)  (nucleus)
   Genes: HGNC:18170

47. Deoxycytidine kinase, nuclear (ATP) (DCK1n), EC 2.7.1.145, 2.7.1.213, 2.7.1.74
   ATP(4-) + 2'-deoxycytidine ⇌ ADP(3-) + dCMP(2-) + H+  (nucleus)
   Genes: HGNC:2704

48. UMP kinase, nuclear (UMPKn), EC 2.7.4.14, 2.7.4.22, 2.7.4.4
   ATP(4-) + UMP(2-) ⇌ ADP(3-) + UDP(3-)  (nucleus)
   Genes: HGNC:18170

49. UMP kinase (UTP),nuclear (UMPK3n)
   UMP(2-) + UTP(4-) ⇌ 2 UDP(3-)  (nucleus)
   Genes: HGNC:18170

50. UMP kinase (GTP),nuclear (UMPK4n)
   GTP(4-) + UMP(2-) ⇌ GDP(3-) + UDP(3-)  (nucleus)
   Genes: HGNC:18170

51. cytidylate kinase (dCMP,GTP),nuclear (CYTK4n)
   dCMP(2-) + GTP(4-) ⇌ dCDP(3-) + GDP(3-)  (nucleus)
   Genes: HGNC:18170

52. UMP kinase (dCTP),nuclear (UMPK6n)
   dCTP + UMP(2-) ⇌ dCDP(3-) + UDP(3-)  (nucleus)
   Genes: HGNC:18170

53. UMP kinase (dGTP),nuclear (UMPK7n)
   dGTP + UMP(2-) ⇌ dGDP(2-) + UDP(3-)  (nucleus)
   Genes: HGNC:18170

54. deoxycytidine deaminase, nuclear (DCYTDn), EC 3.5.4.5
   2'-deoxycytidine + H2O + H+ → 2'-deoxyuridine + ammonium  (nucleus)
   Genes: HGNC:13203

55. deoxyguanosine kinase (DGNSKm), EC 2.7.1.113, 2.7.1.145, 2.7.1.74
   ATP(4-) + 2'-deoxyguanosine → ADP(3-) + dGMP(2-) + H+  (mitochondrion)
   Genes: HGNC:2858

56. nucleoside-diphosphatase (UDP), endoplasmic reticulum (NDP7er), EC 3.1.3.2, 3.6.1.5, 3.6.1.6
   H2O + UDP(3-) → H+ + phosphate + UMP(2-)  (endoplasmic reticulum)
   Genes: HGNC:14573 or HGNC:19721 or HGNC:3367

57. nucleoside-diphosphatase (UDP), Golgi apparatus (NDP7g), EC 3.1.3.2, 3.6.1.5, 3.6.1.6
   H2O + UDP(3-) → H+ + phosphate + UMP(2-)  (Golgi apparatus)
   Genes: HGNC:14573

58. nucleoside-diphosphate kinase (ATP:dIDP) (NDPK10), EC 2.7.4.6
   ATP(4-) + 2'-deoxyinosine-5'-diphosphate ⇌ ADP(3-) + dITP(4-)  (cytoplasm)
   Genes: HGNC:20461 or HGNC:20567 or (HGNC:7849 and HGNC:7850) or HGNC:7851

59. nucleoside-diphosphate kinase (ATP:dTDP), mitochondrial (NDPK4m), EC 2.7.4.6
   ATP(4-) + dTDP(3-) → ADP(3-) + dTTP(4-)  (mitochondrion)
   Genes: HGNC:7852

60. nucleoside-diphosphate kinase (ATP:dGDP), mitochondrial (NDPK5m), EC 2.7.4.6
   ATP(4-) + dGDP(2-) → ADP(3-) + dGTP  (mitochondrion)
   Genes: HGNC:20567 or HGNC:7852

61. nucleoside-diphosphate kinase (ATP:dCDP), mitochondrial (NDPK7m), EC 2.7.4.6
   ATP(4-) + dCDP(3-) → ADP(3-) + dCTP  (mitochondrion)
   Genes: HGNC:7852

62. nucleoside-diphosphate kinase (ATP:dADP), mitochondrial (NDPK8m), EC 2.7.4.6
   ATP(4-) + dADP(3-) → ADP(3-) + dATP(4-)  (mitochondrion)
   Genes: HGNC:20567 or HGNC:7852

63. 5-nucleotidase (dUMP),mitochondrial (NTD1m), EC 3.1.3.5, 3.1.3.89
   dUMP(2-) + H2O → 2'-deoxyuridine + phosphate  (mitochondrion)
   Genes: HGNC:15769

64. 5-nucleotidase (dTMP), mitochondrial (NTD5m), EC 3.1.3.35, 3.1.3.5, 3.1.3.89
   dTMP(2-) + H2O → phosphate + thymidine  (mitochondrion)
   Genes: HGNC:15769

65. sulfate adenylyltransferase (SADT), EC 2.7.7.4
   ATP(4-) + H+ + sulfate → 5'-adenylyl sulfate(2-) + diphosphate(3-)  (cytoplasm)
   Genes: HGNC:8603 or HGNC:8604

Genes: HGNC:17376, HGNC:468, HGNC:469, HGNC:470, HGNC:3363, HGNC:3364, HGNC:3365, HGNC:3367, HGNC:3368, HGNC:24860, HGNC:18170, HGNC:27015, HGNC:365, HGNC:2704, HGNC:13203, HGNC:2858, HGNC:4693, HGNC:28777, HGNC:14573, HGNC:19721, HGNC:20461, HGNC:20567, HGNC:7849, HGNC:7850, HGNC:7851, HGNC:7852, HGNC:15769, HGNC:8603, HGNC:8604, HGNC:3061